Organism: Stenotrophomonas maltophilia R551-3
Category: Metabolic
Propagated by homology from PW000809

## Summary
Serine biosynthesis is a major metabolic pathway in E. coli. Its end product, serine, is not only used in protein synthesis, but also as a precursor for the biosynthesis of glycine, cysteine, tryptophan, and phospholipids. In addition, it directly or indirectly serves as a source of one-carbon units for the biosynthesis of various compounds. The biosynthesis of serine starts with 3-phosphoglyceric acid being metabolized by a NAD driven D-3-phosphoglycerate dehydrogenase / α-ketoglutarate reductase resulting in the release of a NADH, a hydrogen ion and a phosphohydroxypyruvic acid. The latter compound then interacts with an L-glutamic acid through a 3-phosphoserine aminotransferase / phosphohydroxythreonine aminotransferase resulting in oxoglutaric acid and DL-D-phosphoserine. The DL-D-phosphoserine can also be imported into the cytoplasm through a phosphonate ABC transporter. The DL-D-phosphoserine is dephosphorylated by interacting with a water molecule through a phosphoserine phosphatase resulting in the release of a phosphate and an L-serine L-serine is then metabolized by being dehydrated through either a L-serine dehydratase 2 or a L-serine dehydratase 1 resulting in the release of a water molecule, a hydrogen ion and a 2-aminoacrylic acid. The latter compound is an isomer of a 2-iminopropanoate which reacts spontaneously with a water molecule and a hydrogen ion resulting in the release of Ammonium and pyruvic acid. Pyruvic acid then interacts with a coenzyme A through a NAD driven pyruvate dehydrogenase complex resulting in the release of a NADH, a carbon dioxide and an acetyl-CoA.

Pathway: Serine Biosynthesis and Metabolism (PW339846)